nitrate reduction X (dissimilatory, periplasmic) in an organism or community that the file does not name
Subsystem of 382_genome (pavan-kumar-s/community_modelling), a genome-scale metabolic model of an organism or community that the file does not name. It holds 9 reactions and 6 genes.

- Glycerol-3-phosphate + Menaquinone 7 -> Glycerone-phosphate + mql7 in the cytosol. glycerol-3-phosphate dehydrogenase (menaquinone 7) (EC 1.1.5.3), encoded by NODE_1_901564_903189 and NODE_1_903182_904399 and NODE_1_904438_905625 and NODE_1_2100767_2102269.
- Nitrate + 2 Ferrocytochrome b -> H2O + Nitrite + 2 Ferricytochrome b in the cytosol. ferrocytochrome-b:nitrate oxidoreductase (EC 1.9.6.1), encoded by NODE_1_848419_847973 and NODE_1_852454_849971. KEGG R00792; MetaNetX MNXR106688.
- Glycerol-3-phosphate + Ubiquinone-8 -> Glycerone-phosphate + Ubiquinol-8 in the cytosol. sn-glycerol 3-phosphate:ubiquinone-8 oxidoreductase (EC 1.1.5.3), encoded by NODE_1_901564_903189 and NODE_1_903182_904399 and NODE_1_904438_905625 and NODE_1_2100767_2102269.
- Glycerol-3-phosphate + Menaquinone 8 -> Glycerone-phosphate + Menaquinol 8 in the cytosol. glycerol-3-phosphate dehydrogenase (menaquinone-8) (EC 1.1.5.3), encoded by NODE_1_901564_903189 and NODE_1_903182_904399 and NODE_1_904438_905625 and NODE_1_2100767_2102269.
- Glycerol-3-phosphate + 2-Demethylmenaquinone 8 -> Glycerone-phosphate + 2-Demethylmenaquinol 8 in the cytosol. anaerobic glycerol-3-phosphate dehydrogenase (EC 1.1.5.3), encoded by NODE_1_901564_903189 and NODE_1_903182_904399 and NODE_1_904438_905625 and NODE_1_2100767_2102269.
- 2 H+ + Nitrate + 2 Ferrocytochrome -> H2O + Nitrite + 2 Ferricytochrome in the cytosol. Ferrocytochrome:nitrate oxidoreductase (EC 1.9.6.1), encoded by NODE_1_848419_847973 and NODE_1_852454_849971.
- Glycerol-3-phosphate + methylmenaquinone 7 -> Glycerone-phosphate + methymenaquinol 7 in the cytosol. glycerol-3-phosphate dehydrogenase (methylmenaquinone 7) (EC 1.1.5.3), encoded by NODE_1_901564_903189 and NODE_1_903182_904399 and NODE_1_904438_905625 and NODE_1_2100767_2102269.
- Glycerol-3-phosphate + Q -> Glycerone-phosphate + QH2 in the cytosol. sn-glycerol 3-phosphate:ubiquinone oxidoreductase (EC 1.1.5.3), encoded by NODE_1_901564_903189 and NODE_1_903182_904399 and NODE_1_904438_905625 and NODE_1_2100767_2102269.
- Glycerol-3-phosphate + Chinone -> Glycerone-phosphate + Quinol in the cytosol. sn-glycerol 3-phosphate:quinone oxidoreductase (EC 1.1.5.3), encoded by NODE_1_901564_903189 and NODE_1_903182_904399 and NODE_1_904438_905625 and NODE_1_2100767_2102269.

Genes: NODE_1_901564_903189, NODE_1_903182_904399, NODE_1_904438_905625, NODE_1_2100767_2102269, NODE_1_848419_847973, NODE_1_852454_849971